Nitrotoluene degradation in Yersinia enterocolitica serotype O:8 / biotype 1B (strain 8081)
Subsystem of Path2Models BMID000000141008, a genome-scale metabolic model of Yersinia enterocolitica serotype O:8 / biotype 1B (strain 8081). It holds 4 reactions and 3 genes.
The model assigns no subsystems; reactions are grouped by the KEGG pathway of their KEGG reaction, so a group may be only a fragment of its pathway. Arrows are two-way because the pipeline did not curate directions.

1. R08034, EC 1.12.7.2, 1.12.99.6, 1.2.7.1, 1.2.7.4, 1.2.99.2, 2.1.1.245
   2,4-Diamino-6-nitrotoluene <-> 2,4-Diamino-6-hydroxylaminotoluene  (intracellular)
   Genes: YE3606 or YE3609

2. R08042, EC 1.-.-.-
   H2O + 2-hydroxylamino-4,6-dinitrotoluene + 2 NAD(+) <-> 2 H(+) + 2 NADH(2-) + 2,4,6-trinitrotoluene  (intracellular)
   Genes: YE2152

3. R08017, EC 1.-.-.-
   2 H(+) + 2 NADH(2-) + 2,4,6-trinitrotoluene <-> 4-hydroxylamino-2,6-dinitrotoluene + H2O + 2 NAD(+)  (intracellular)
   Genes: YE2152

4. R08014, EC 1.-.-.-, 1.7.1.-
   2 H(+) + 2,4,6-trinitrotoluene + 2 NADPH <-> 4-hydroxylamino-2,6-dinitrotoluene + H2O + 2 NADP(+)  (intracellular)
   Genes: YE2152

Genes: YE3606, YE3609, YE2152